EMBL GEMs Corynebacterium variabile NRRL B 4201: TCA cycle
Organism: Corynebacterium variabile NRRL B 4201
4 reactions and 5 genes.
The model file names no subsystems; reactions are grouped by the subsystem or pathway that their identifiers have in BiGG, VMH, KEGG or MetaCyc, so a group may be only a fragment of its pathway.

- 2-Oxoglutarate + CoA + H+ + Oxidized ferredoxin → CO2 + Succinyl-CoA + Reduced ferredoxin in the cytosol. 2-oxoglutarate synthase (rev) (EC 1.2.7.3), no gene assigned.
- ATP + Bicarbonate + Pyruvate → ADP + H+ + Oxaloacetate + Phosphate in the cytosol. Pyruvate carboxylase (EC 6.4.1.1), encoded by WP_030146250.1 or WP_030202933.1.
- NAD+ + Dihydrolipoamide → H+ + NADH + Lipoamide in the cytosol. Pyruvate dehydrogenase (dihydrolipoamide dehydrogenase) reversible (EC 1.8.1.4), encoded by WP_030146553.1 or (WP_030200462.1 and WP_081920663.1).
- 2-Oxoglutarate + H+ + Lipoamide ⇌ CO2 + S Succinyldihydrolipoamide in the cytosol. Oxoglutarate dehydrogenase (lipoamide) (EC 1.2.4.2), no gene assigned.